Purine metabolism in Heliobacterium modesticaldum (strain ATCC 51547 / Ice1)
Subsystem of Path2Models BMID000000140394, a genome-scale metabolic model of Heliobacterium modesticaldum (strain ATCC 51547 / Ice1). It holds 92 reactions and 91 genes.
The model assigns no subsystems; reactions are grouped by the KEGG pathway of their KEGG reaction, so a group may be only a fragment of its pathway. Arrows are two-way because the pipeline did not curate directions.

- pyruvate + ATP <=> H(+) + ADP + phosphoenolpyruvate in the intracellular. ATP:pyruvate 2-O-phosphotransferase (EC 2.7.1.40), encoded by HM1_0076 or HM1_1600 or HM1_0677 or MetaCyc_GI46_76_MONOMER or MetaCyc_GI46_1592_MONOMER.
- H(+) + pyruvate + GTP <=> H(+) + GDP(2-) + phosphoenolpyruvate in the intracellular. GTP:pyruvate 2-O-phosphotransferase (EC 2.7.1.40), encoded by HM1_0076 or HM1_1600 or HM1_0677.
- H(+) + IMP(2-) + L-aspartate(1-) + GTP <=> 2 H(+) + GDP(2-) + N(6)-(1,2-dicarboxylatoethyl)-AMP(4-) + phosphate in the intracellular. IMP:L-aspartate ligase (GDP-forming) (EC 6.3.4.4), encoded by HM1_0977 or MetaCyc_GI46_992_MONOMER.
- AMP + fumarate(2-) <=> N(6)-(1,2-dicarboxylatoethyl)-AMP(4-) in the intracellular. N6-(1,2-dicarboxyethyl)AMP AMP-lyase (fumarate-forming) (EC 4.3.2.2), encoded by HM1_3112 or MetaCyc_GI46_3125_MONOMER.
- H(+) + GMP(3-) + ATP <=> GDP(2-) + ADP in the intracellular. ATP:GMP phosphotransferase (EC 2.7.4.8), encoded by HM1_2127 or MetaCyc_GI46_2119_MONOMER.
- A 3'-phosphopolynucleotide + phosphate <=> GDP(2-) + A 3'-phosphopolynucleotide in the intracellular. polyribonucleotide:phosphate guanylyltransferase (EC 2.7.7.8), encoded by HM1_2322.
- A 3'-phosphopolynucleotide + phosphate <=> A 3'-phosphopolynucleotide + ADP in the intracellular. polyribonucleotide:phosphate adenylyltransferase (EC 2.7.7.8), encoded by HM1_2322.
- ATP + A 3'-phosphopolynucleotide <=> diphosphate(3-) + A 3'-phosphopolynucleotide in the intracellular. ATP:polynucleotide adenylyltransferase (EC 2.7.7.19, 2.7.7.48, 2.7.7.6), encoded by HM1_1067 or HM1_1370 or HM1_1371 or HM1_1407 or HM1_2128.
- A 3'-phosphopolynucleotide + GTP <=> diphosphate(3-) + A 3'-phosphopolynucleotide in the intracellular. GTP:RNA guanylyltransferase (DNA-directed) (EC 2.7.7.48, 2.7.7.6), encoded by HM1_1067 or HM1_1370 or HM1_1371 or HM1_1407 or HM1_2128.
- H2O + L-glutamine zwitterion + 5-phosphoribosyl diphosphate <=> diphosphate(3-) + 5-phosphonato-D-ribosylaminium(1-) + L-glutamate in the intracellular. 5-phosphoribosylamine:diphosphate phospho-alpha-D-ribosyltransferase (glutamate-amidating) (EC 2.4.2.14), encoded by HM1_3109 or MetaCyc_GI46_770_MONOMER or MetaCyc_GI46_3122_MONOMER.
- H2O + 5'-xanthylate(2-) + ATP + L-glutamine zwitterion <=> 2 H(+) + diphosphate(3-) + GMP(3-) + AMP + L-glutamate in the intracellular. Xanthosine-5'-phosphate:L-glutamine amido-ligase (AMP-forming) (EC 6.3.4.1, 6.3.5.2), encoded by HM1_0057 or MetaCyc_GI46_57_MONOMER or MetaCyc_GI46_1115_MONOMER or MetaCyc_GI46_1702_MONOMER.
- H2O + ATP + L-glutamine zwitterion + N(2)-formyl-N(1)-(5-phospho-D-ribosyl)glycinamide(2-) <=> H(+) + 2-(Formamido)-N1-(5-prime-phosphoribosyl)acetamidine + ADP + L-glutamate + phosphate in the intracellular. 5'-Phosphoribosylformylglycinamide:L-glutamine amido-ligase (ADP-forming) (EC 6.3.5.3), encoded by HM1_2619 or HM1_3110 or MetaCyc_GI46_2634_MONOMER.
- H(+) + ATP + 2-(Formamido)-N1-(5-prime-phosphoribosyl)acetamidine <=> H(+) + 5-amino-1-(5-phosphonato-D-ribosyl)imidazol-3-ium + ADP + phosphate in the intracellular. 2-(Formamido)-N1-(5-phosphoribosyl)acetamidine cyclo-ligase (ADP-forming) (EC 6.3.3.1), encoded by HM1_3108 or MetaCyc_GI46_3121_MONOMER.
- 2 H(+) + 5-amino-1-(5-phosphonato-D-ribosyl)imidazole-4-carboxylate <=> CO(2) + 5-amino-1-(5-phosphonato-D-ribosyl)imidazol-3-ium in the intracellular. 1-(5-phospho-D-ribosyl)-5-amino-4-imidazolecarboxylate carboxy-lyase (EC 4.1.1.21), encoded by MetaCyc_GI46_3127_MONOMER.
- 2 H(+) + carbamoyl phosphate(2-) + ADP <=> CO(2) + NH4(+) + ATP in the intracellular. ATP:carbamate phosphotransferase (EC 2.7.2.2), encoded by HM1_2643 or MetaCyc_GI46_2658_MONOMER.
- H(+) + CO(2) + 4-aminoimidazole <=> H(+) + 5-Amino-4-imidazole carboxylate in the intracellular. R04732 (EC 4.1.1.-), no gene assigned.
- H(+) + H(+) + H2O + 4-ureido-5-imidazole carboxylate <=> CO(2) + NH4(+) + 5-Amino-4-imidazole carboxylate in the intracellular. R04857 (EC 3.5.3.-), no gene assigned.
- 2 H(+) + diphosphate(3-) + GMP(3-) + AMP <=> NH4(+) + 5'-xanthylate(2-) + ATP in the intracellular. Xanthosine-5'-phosphate:ammonia ligase (AMP-forming) (EC 6.3.4.1, 6.3.5.2), encoded by HM1_0057 or MetaCyc_GI46_57_MONOMER.
- H(+) + H2O + adenosine <=> NH4(+) + inosine in the intracellular. Adenosine aminohydrolase (EC 3.5.4.4), no gene assigned.
- inosine + phosphate <=> IMP(2-) + H2O in the intracellular. Inosine 5'-monophosphate phosphohydrolase (EC 3.1.3.1, 3.1.3.31, 3.1.3.5), encoded by HM1_2558.
- H(+) + NADH(2-) + 5'-xanthylate(2-) <=> IMP(2-) + H2O + NAD(+) in the intracellular. IMP:NAD+ oxidoreductase (EC 1.1.1.205), encoded by HM1_2408 or MetaCyc_GI46_2424_MONOMER.
- hypoxanthine + 5-phosphoribosyl diphosphate <=> diphosphate(3-) + IMP(2-) in the intracellular. IMP:diphosphate phospho-D-ribosyltransferase (EC 2.4.2.8), encoded by HM1_0058 or MetaCyc_GI46_58_MONOMER or MetaCyc_GI46_1444_MONOMER.
- H2O + ITP(3-) <=> H(+) + diphosphate(3-) + IMP(2-) in the intracellular. Inosine 5'-triphosphate pyrophosphohydrolase (EC 3.6.1.-, 3.6.1.19, 3.6.1.8), encoded by HM1_0466.
- IMP(2-) + H2O <=> 5-formamido-1-(5-phospho-D-ribosyl)imidazole-4-carboxamide(2-) in the intracellular. IMP 1,2-hydrolase (decyclizing) (EC 2.1.2.3, 3.5.4.10), encoded by HM1_3106 or MetaCyc_GI46_3119_MONOMER.
- 10-formyltetrahydrofolate(2-) + 5-amino-1-(5-phospho-D-ribosyl)imidazole-4-carboxamide(2-) <=> 5-formamido-1-(5-phospho-D-ribosyl)imidazole-4-carboxamide(2-) + (6S)-5,6,7,8-tetrahydrofolate in the intracellular. 10-Formyltetrahydrofolate:5'-phosphoribosyl-5-amino-4-imidazolecarboxamide formyltransferase (EC 2.1.2.3), encoded by HM1_3106 or HM1_0672 or HM1_3107 or MetaCyc_GI46_3119_MONOMER.
- ATP + 5-amino-1-(5-phospho-D-ribosyl)imidazole-4-carboxamide(2-) + formate <=> 5-formamido-1-(5-phospho-D-ribosyl)imidazole-4-carboxamide(2-) + ADP + phosphate in the intracellular. 5-formaminoimidazole-4-carboxamide-1-beta-D-ribofuranosyl 5'-monophosphate synthetase (EC 6.3.4.-), encoded by HM1_3106.
- H(+) + N(2)-formyl-N(1)-(5-phospho-D-ribosyl)glycinamide(2-) + (6S)-5,6,7,8-tetrahydrofolate <=> 10-formyltetrahydrofolate(2-) + N(1)-(5-phospho-D-ribosyl)glycinamide(1-) in the intracellular. 10-Formyltetrahydrofolate:5'-phosphoribosylglycinamide formyltransferase (EC 2.1.2.2), encoded by HM1_3107 or HM1_0672 or HM1_3106 or MetaCyc_GI46_3120_MONOMER.
- H(+) + N(1)-(5-phospho-D-ribosyl)glycinamide(1-) + ADP + phosphate <=> glycine + ATP + 5-phosphonato-D-ribosylaminium(1-) in the intracellular. 5-Phospho-D-ribosylamine:glycine ligase (ADP-forming) (EC 6.3.4.13), encoded by HM1_3105 or MetaCyc_GI46_3118_MONOMER.
- glycine + 5-formimidoyltetrahydrofolate(2-) <=> N-formimidoylglycine zwitterion + (6S)-5,6,7,8-tetrahydrofolate in the intracellular. 5-Formiminotetrahydrofolate:glycine N-formiminotransferase (EC 2.1.2.4), encoded by MetaCyc_GI46_854_MONOMER.
- hypoxanthine + D-ribose 5-phosphate <=> IMP(2-) + H2O in the intracellular. 5'-Inosinate phosphoribohydrolase (EC 3.2.2.12), encoded by HM1_0058.
- diphosphate(3-) + DNA <=> dATP + DNA in the intracellular. Deoxyadenosine 5'-triphosphate:DNA deoxynucleotidyltransferase (DNA-directed) (EC 2.7.7.7), encoded by HM1_0084 or HM1_0408 or HM1_0758 or HM1_0813 or HM1_0904 or HM1_1748 or HM1_2272 or HM1_2426 or HM1_2898.
- thioredoxin + ATP <=> thioredoxin disulfide + H2O + dATP in the intracellular. 2'-Deoxyadenosine 5'-triphosphate:oxydized-thioredoxin 2'-oxidoreductase (EC 1.17.4.2), encoded by HM1_2070.
- ATP + dADP <=> dATP + ADP in the intracellular. ATP:dADP phosphotransferase (EC 2.7.4.6), encoded by HM1_0677 or HM1_0076 or HM1_1600 or MetaCyc_GI46_1292_MONOMER.
- pyruvate + dATP <=> H(+) + dADP + phosphoenolpyruvate in the intracellular. dATP:pyruvate 2-O-phosphotransferase (EC 2.7.1.40), encoded by HM1_0076 or HM1_1600 or HM1_0677.
- dADP + ADP <=> ATP + dAMP in the intracellular. ATP:dAMP phosphotransferase (EC 2.7.4.11, 2.7.4.3), encoded by HM1_1399.
- H2O + dAMP <=> 2'-deoxyadenosine + phosphate in the intracellular. 2'-Deoxyadenosine 5'-monophosphate phosphohydrolase (EC 3.1.3.5), encoded by HM1_2558.
- H(+) + dAMP + ADP <=> ATP + 2'-deoxyadenosine in the intracellular. ATP:deoxyadenosine 5'-phosphotransferase (EC 2.7.1.74, 2.7.1.76), encoded by HM1_2558.
- H(+) + H2O + 2'-deoxyadenosine <=> NH4(+) + 2'-deoxyinosine in the intracellular. Deoxyadenosine aminohydrolase (EC 3.5.4.17, 3.5.4.4), no gene assigned.
- hypoxanthine + 2-deoxy-alpha-D-ribose 1-phosphate(2-) <=> phosphate + 2'-deoxyinosine in the intracellular. Deoxyinosine:orthophosphate ribosyltransferase (EC 2.4.2.1, 2.4.2.4), encoded by MetaCyc_GI46_100_MONOMER.
- H(+) + H2O + guanine <=> NH4(+) + 9H-xanthine in the intracellular. Guanine aminohydrolase (EC 3.5.4.3), encoded by MetaCyc_GI46_2170_MONOMER.
- 9H-xanthine + 5-phosphoribosyl diphosphate <=> diphosphate(3-) + 5'-xanthylate(2-) in the intracellular. XMP:pyrophosphate phosphoribosyltransferase (EC 2.4.2.22, 2.4.2.8), encoded by HM1_0058 or HM1_1451 or MetaCyc_GI46_1444_MONOMER.
- guanine + 5-phosphoribosyl diphosphate <=> diphosphate(3-) + GMP(3-) in the intracellular. GMP:diphosphate 5-phospho-alpha-D-ribosyltransferase (EC 2.4.2.22, 2.4.2.7, 2.4.2.8), encoded by HM1_0058 or HM1_1451 or MetaCyc_GI46_58_MONOMER or MetaCyc_GI46_1444_MONOMER.
- guanosine + phosphate <=> GMP(3-) + H2O in the intracellular. Guanosine 5'-monophosphate phosphohydrolase (EC 3.1.3.1, 3.1.3.2, 3.1.3.25, 3.1.3.31, 3.1.3.5, 3.1.3.6, 3.6.1.11), encoded by HM1_2558.
- H2O + GTP <=> H(+) + diphosphate(3-) + GMP(3-) in the intracellular. GTP diphosphohydrolase (diphosphate-forming) (EC 3.5.4.25, 3.6.1.19, 3.6.1.55, 3.6.1.8, 3.6.1.9), encoded by HM1_0466.
- diphosphate(3-) + DNA <=> dGTP(3-) + DNA in the intracellular. Deoxyguanosine 5'-triphosphate:DNA deoxynucleotidyltransferase (DNA-directed) (EC 2.7.7.7), encoded by HM1_0084 or HM1_0408 or HM1_0758 or HM1_0813 or HM1_0904 or HM1_1748 or HM1_2272 or HM1_2426 or HM1_2898.
- H(+) + ATP + dGDP <=> dGTP(3-) + ADP in the intracellular. ATP:dGDP phosphotransferase (EC 2.7.4.6), encoded by HM1_0677 or HM1_0076 or HM1_1600 or MetaCyc_GI46_1292_MONOMER.
- thioredoxin + GTP <=> thioredoxin disulfide + H2O + dGTP(3-) in the intracellular. 2'-Deoxyguanosine 5'-triphosphate:oxydized-thioredoxin 2'-oxidoreductase (EC 1.17.4.2), encoded by HM1_2070.
- H2O + dGTP(3-) <=> H(+) + triphosphate(4-) + 2'-deoxyguanosine in the intracellular. dGTP triphosphohydrolase (EC 3.1.5.1), encoded by HM1_0525 or HM1_1993 or MetaCyc_GI46_258_MONOMER.
- H2O + dGMP(2-) <=> 2'-deoxyguanosine + phosphate in the intracellular. 2'-Deoxyguanosine 5'-monophosphate phosphohydrolase (EC 3.1.3.2, 3.1.3.31, 3.1.3.5, 3.1.3.6, 3.6.1.11), encoded by HM1_2558.
- H(+) + dGMP(2-) + ADP <=> ATP + 2'-deoxyguanosine in the intracellular. ATP:deoxyguanosine 5'-phosphotransferase (EC 2.7.1.113, 2.7.1.74), encoded by HM1_2558.
- guanine + 2-deoxy-alpha-D-ribose 1-phosphate(2-) <=> 2'-deoxyguanosine + phosphate in the intracellular. Deoxyguanosine:orthophosphate ribosyltransferase (EC 2.4.2.1, 2.4.2.4), encoded by MetaCyc_GI46_100_MONOMER.
- H2O + dGTP(3-) <=> H(+) + diphosphate(3-) + dGMP(2-) in the intracellular. 2'-Deoxyguanosine 5'-triphosphate diphosphohydrolase (EC 3.5.4.25, 3.6.1.-, 3.6.1.19, 3.6.1.23, 3.6.1.55, 3.6.1.56), encoded by HM1_0466.
- dGDP + ADP <=> ATP + dGMP(2-) in the intracellular. ATP:dGMP phosphotransferase (EC 2.7.4.12, 2.7.4.8), encoded by HM1_2127.
- H(+) + ATP + sulfate <=> diphosphate(3-) + adenosine 5'-phosphosulfate in the intracellular. ATP:sulfate adenylyltransferase (EC 2.7.7.4), encoded by HM1_1167 or HM1_1168 or MetaCyc_GI46_801_MONOMER or MetaCyc_GI46_802_MONOMER.
- H(+) + 3'-phosphoadenosine-5'-phosphosulfate + ADP <=> adenosine 5'-phosphosulfate + ATP in the intracellular. ATP:adenylylsulfate 3'-phosphotransferase (EC 2.7.1.25), encoded by HM1_1168 or MetaCyc_GI46_801_MONOMER.
- H(+) + diphosphate(3-) + 5'-xanthylate(2-) <=> XTP(3-) + H2O in the intracellular. XTP pyrophosphohydrolase (EC 3.6.1.-, 3.6.1.19), encoded by HM1_0466.
- dITP + H2O <=> H(+) + diphosphate(3-) + dIMP in the intracellular. 2'-Deoxyinosine-5'-triphosphate pyrophosphohydrolase (EC 3.6.1.-, 3.6.1.19), encoded by HM1_0466.
- adenine + 5-phosphoribosyl diphosphate <=> diphosphate(3-) + AMP in the intracellular. AMP:diphosphate phospho-D-ribosyltransferase (EC 2.4.2.7, 2.4.2.8), no gene assigned.
- H(+) + guanosine 3',5'-bis(diphosphate) + H2O <=> diphosphate(3-) + GDP(2-) in the intracellular. guanosine-3',5'-bis(diphosphate) 3'-diphosphohydrolase (EC 3.1.7.2), encoded by MetaCyc_GI46_1835_MONOMER.
- H(+) + GTP + ADP <=> ATP + GDP(2-) in the intracellular. ATP:GDP phosphotransferase (EC 2.7.4.6, 2.7.4.8), encoded by HM1_0677 or HM1_0076 or HM1_1600 or MetaCyc_GI46_1292_MONOMER.
- H(+) + H2O + GTP <=> H(+) + GDP(2-) + phosphate in the intracellular. GTP phosphohydrolase (EC 3.6.1.15, 3.6.1.3, 3.6.1.5, 3.6.5.-, 3.6.5.1, 3.6.5.2, 3.6.5.3, 3.6.5.4, 3.6.5.5, 3.6.5.6, 3.6.5.n1), encoded by MetaCyc_GI46_2131_MONOMER.
- thioredoxin + GDP(2-) <=> thioredoxin disulfide + H2O + dGDP in the intracellular. 2'-Deoxyguanosine 5'-diphosphate:oxidized-thioredoxin 2'-oxidoreductase (EC 1.17.4.1), no gene assigned.
- pyruvate + dGTP(3-) <=> H(+) + dGDP + phosphoenolpyruvate in the intracellular. dGTP:pyruvate 2-O-phosphotransferase (EC 2.7.1.40), encoded by HM1_0076 or HM1_1600 or HM1_0677.
- thioredoxin + ADP <=> thioredoxin disulfide + H2O + dADP in the intracellular. 2'-Deoxyadenosine 5'-diphosphate:oxidized-thioredoxin 2'-oxidoreductase (EC 1.17.4.1), no gene assigned.
- H2O + 5'-xanthylate(2-) <=> xanthosine + phosphate in the intracellular. Xanthosine 5'-phosphate phosphohydrolase (EC 3.1.3.5), encoded by HM1_2558.
- 9H-xanthine + alpha-D-ribose 1-phosphate(2-) <=> xanthosine + phosphate in the intracellular. Xanthosine:orthophosphate ribosyltransferase (EC 2.4.2.-, 2.4.2.1), encoded by MetaCyc_GI46_100_MONOMER.
- H2O + hypoxanthine + NAD(+) <=> H(+) + NADH(2-) + 9H-xanthine in the intracellular. hypoxanthine:NAD+ oxidoreductase (EC 1.1.1.204, 1.17.1.4), encoded by HM1_2647 or HM1_2648 or MetaCyc_GI46_2662_MONOMER or MetaCyc_GI46_2663_MONOMER.
- H(+) + NADH(2-) + 7,9-dihydro-1H-purine-2,6,8(3H)-trione <=> 9H-xanthine + H2O + NAD(+) in the intracellular. xanthine:NAD+ oxidoreductase (EC 1.1.1.204, 1.17.1.4), encoded by HM1_2647 or HM1_2648.
- H2O + hypoxanthine + dioxygen <=> 9H-xanthine + hydrogen peroxide in the intracellular. Hypoxanthine:oxygen oxidoreductase (EC 1.17.1.4, 1.17.3.2, 1.2.3.11), encoded by HM1_2647 or HM1_2648.
- hydrogen peroxide + 7,9-dihydro-1H-purine-2,6,8(3H)-trione <=> 9H-xanthine + H2O + dioxygen in the intracellular. Xanthine:oxygen oxidoreductase (EC 1.17.3.2), encoded by HM1_2647 or HM1_2648.
- H(+) + 4-ureido-5-imidazole carboxylate <=> 9H-xanthine + H2O in the intracellular. R02141 (EC 3.5.2.-), no gene assigned.
- adenine + 2-deoxy-alpha-D-ribose 1-phosphate(2-) <=> 2'-deoxyadenosine + phosphate in the intracellular. Deoxyadenosine:orthophosphate ribosyltransferase (EC 2.4.2.1, 2.4.2.4), encoded by MetaCyc_GI46_100_MONOMER.
- hypoxanthine + alpha-D-ribose 1-phosphate(2-) <=> inosine + phosphate in the intracellular. inosine:phosphate alpha-D-ribosyltransferase (EC 2.4.2.1, 2.4.2.15, 2.4.2.44), encoded by MetaCyc_GI46_100_MONOMER.
- H(+) + AMP + 5-phosphoribosyl diphosphate <=> ATP + D-ribose 5-phosphate in the intracellular. ATP:D-ribose-5-phosphate diphosphotransferase (EC 2.7.6.1), encoded by HM1_0727 or MetaCyc_GI46_1242_MONOMER.
- alpha-D-ribose 1-phosphate(2-) <=> D-ribose 5-phosphate in the intracellular. D-Ribose 1,5-phosphomutase (EC 5.4.2.2, 5.4.2.7), encoded by HM1_0315 or MetaCyc_GI46_468_MONOMER.
- H2O + ADP-D-ribose <=> 2 H(+) + AMP + D-ribose 5-phosphate in the intracellular. ADP-ribose ribophosphohydrolase (EC 3.6.1.-, 3.6.1.13, 3.6.1.21, 3.6.1.53), encoded by HM1_0309.
- (2S)-2-[5-amino-1-(5-O-phosphonato-beta-D-ribosyl)imidazole-4-carboxamido]succinate <=> 5-amino-1-(5-phospho-D-ribosyl)imidazole-4-carboxamide(2-) + fumarate(2-) in the intracellular. 1-(5'-Phosphoribosyl)-5-amino-4-(N-succinocarboxamide)-imidazole AMP-lyase (EC 4.3.2.2), encoded by HM1_3112 or MetaCyc_GI46_3125_MONOMER.
- H(+) + (2S)-2-[5-amino-1-(5-O-phosphonato-beta-D-ribosyl)imidazole-4-carboxamido]succinate + ADP + phosphate <=> ATP + L-aspartate(1-) + 5-amino-1-(5-phosphonato-D-ribosyl)imidazole-4-carboxylate in the intracellular. 1-(5-Phosphoribosyl)-5-amino-4-carboxyimidazole:L-aspartate ligase (ADP-forming) (EC 6.3.2.6), encoded by HM1_3111 or MetaCyc_GI46_3124_MONOMER.
- 5-amino-1-(5-phosphonato-D-ribosyl)imidazole-4-carboxylate <=> 5-carboxylatoamino-1-(5-O-phosphonato-D-ribosyl)imidazole(3-) in the intracellular. 5-carboxyamino-1-(5-phospho-D-ribosyl)imidazole carboxymutase (EC 5.4.99.18), encoded by HM1_3114.
- ATP + ADP <=> ATP + ADP in the intracellular. ATP:ADP phosphatransferase (EC 2.4.2.12, 2.7.4.6, 3.6.4.10), encoded by HM1_0677 or HM1_0076 or HM1_1600.
- AMP + ATP <=> 2 ADP in the intracellular. ATP:AMP phosphotransferase (EC 2.7.4.3), encoded by HM1_1399 or MetaCyc_GI46_1394_MONOMER.
- H(+) + ATP + IDP <=> ITP(3-) + ADP in the intracellular. ATP:IDP phosphotransferase (EC 2.7.4.6), encoded by HM1_0677.
- 2 H(+) + guanosine 3',5'-bis(diphosphate) + phosphate <=> H(+) + guanosine 3'-diphosphate 5'-triphosphate + H2O in the intracellular. guanosine 3'-diphosphate 5'-triphosphate 5'-phosphohydrolase (EC 3.6.1.11, 3.6.1.40), encoded by HM1_0233 or HM1_0710 or MetaCyc_GI46_550_MONOMER.
- H(+) + AMP + guanosine 3'-diphosphate 5'-triphosphate <=> ATP + GTP in the intracellular. ATP:GTP 3'-diphosphotransferase (EC 2.7.6.5), encoded by HM1_1843 or MetaCyc_GI46_1835_MONOMER.
- dIDP + ATP <=> dITP + ADP in the intracellular. ATP:dIDP phosphotransferase (EC 2.7.4.6), encoded by HM1_0677.
- H(+) + AMP + ADP <=> adenosine + ATP in the intracellular. ATP:adenosine 5'-phosphotransferase (EC 2.7.1.20, 2.7.1.74), encoded by HM1_2558.
- adenosine + phosphate <=> AMP + H2O in the intracellular. Adenosine 5'-monophosphate phosphohydrolase (EC 3.1.3.1, 3.1.3.2, 3.1.3.31, 3.1.3.5, 3.1.3.6, 3.6.1.11, 3.6.1.5, 3.6.1.9), encoded by HM1_2558.
- adenosine + phosphate <=> adenine + alpha-D-ribose 1-phosphate(2-) in the intracellular. Adenosine:phosphate alpha-D-ribosyltransferase (EC 2.4.2.1, 2.4.2.28), encoded by MetaCyc_GI46_100_MONOMER.
- guanine + alpha-D-ribose 1-phosphate(2-) <=> guanosine + phosphate in the intracellular. guanosine:phosphate alpha-D-ribosyltransferase (EC 2.4.2.1, 2.4.2.15), no gene assigned.
- H2O + ATP <=> H(+) + ADP + phosphate in the intracellular. ATP phosphohydrolase (EC 3.6.3.6), encoded by MetaCyc_GI46_953_MONOMER or MetaCyc_GI46_2798_MONOMER or MetaCyc_GI46_2388_MONOMER.
- oxalurate + phosphate <=> carbamoyl phosphate(2-) + oxamate in the intracellular. Carbamoyl-phosphate:oxamate carbamoyltransferase (EC 2.1.3.5), no gene assigned.
- H(+) + oxalurate + NADPH <=> (-)-ureidoglycolate + NADP(+) in the intracellular. (S)-Ureidoglycolate:NADP+ oxidoreductase (EC 1.1.1.154), no gene assigned.

Genes: HM1_0076, HM1_1600, HM1_0677, MetaCyc_GI46_76_MONOMER, MetaCyc_GI46_1592_MONOMER, HM1_0727, MetaCyc_GI46_1242_MONOMER, HM1_0315, MetaCyc_GI46_468_MONOMER, HM1_3109, MetaCyc_GI46_770_MONOMER, MetaCyc_GI46_3122_MONOMER, HM1_3105, MetaCyc_GI46_3118_MONOMER, HM1_3107, HM1_0672, HM1_3106, MetaCyc_GI46_3120_MONOMER, HM1_3108, MetaCyc_GI46_3121_MONOMER, MetaCyc_GI46_3119_MONOMER, HM1_3112, MetaCyc_GI46_3125_MONOMER, HM1_3111, MetaCyc_GI46_3124_MONOMER, HM1_2322, HM1_1067, HM1_1370, HM1_1371, HM1_1407, HM1_2128, HM1_2070, HM1_0084, HM1_0408, HM1_0758, HM1_0813, HM1_0904, HM1_1748, HM1_2272, HM1_2426, HM1_2898, MetaCyc_GI46_1292_MONOMER, HM1_1399, MetaCyc_GI46_1394_MONOMER, HM1_0977, MetaCyc_GI46_992_MONOMER, HM1_2558, HM1_2408, MetaCyc_GI46_2424_MONOMER, HM1_0057, MetaCyc_GI46_57_MONOMER, MetaCyc_GI46_1115_MONOMER, MetaCyc_GI46_1702_MONOMER, HM1_0058, MetaCyc_GI46_58_MONOMER, MetaCyc_GI46_1444_MONOMER, HM1_1451, HM1_2127, MetaCyc_GI46_2119_MONOMER, HM1_0233, HM1_0710, MetaCyc_GI46_550_MONOMER, HM1_1843, MetaCyc_GI46_1835_MONOMER, HM1_1167, HM1_1168, MetaCyc_GI46_801_MONOMER, MetaCyc_GI46_802_MONOMER, HM1_2647, HM1_2648, MetaCyc_GI46_2662_MONOMER, MetaCyc_GI46_2663_MONOMER, HM1_2619, HM1_3110, MetaCyc_GI46_2634_MONOMER, HM1_0466, HM1_0525, HM1_1993, MetaCyc_GI46_258_MONOMER, HM1_0309, HM1_2643, MetaCyc_GI46_2658_MONOMER, HM1_3114, MetaCyc_GI46_2170_MONOMER, MetaCyc_GI46_3127_MONOMER, MetaCyc_GI46_2131_MONOMER, MetaCyc_GI46_953_MONOMER, MetaCyc_GI46_2798_MONOMER, MetaCyc_GI46_2388_MONOMER, MetaCyc_GI46_854_MONOMER, MetaCyc_GI46_100_MONOMER